De Novo Triacylglycerol Biosynthesis TG(i-20:0/14:0/i-21:0) (SMP0039950, PW040854)

Organism: Homo sapiens
Category: Metabolic

Reactions and transport:
1. NADH + Dihydroxyacetone phosphate + Hydrogen Ion => NAD + Glycerol 3-phosphate; catalyst: Glycerol-3-phosphate dehydrogenase [NAD(+)], cytoplasmic (GPD1)
2. Isoeicosanoyl-CoA + Glycerol 3-phosphate => Coenzyme A + LPA(i-20:0/0:0); catalyst: Glycerol-3-phosphate acyltransferase 1, mitochondrial (GPAM)
3. LPA(i-20:0/0:0) + Tetradecanoyl-CoA => Coenzyme A + PA(i-20:0/14:0); catalyst: 1-acyl-sn-glycerol-3-phosphate acyltransferase alpha (AGPAT1)
4. Water + PA(i-20:0/14:0) => DG(i-20:0/14:0/0:0) + Phosphate; catalyst: Phosphatidate phosphatase LPIN1 (LPIN1)
5. DG(i-20:0/14:0/0:0) + Isoheneicosanoyl-CoA => Coenzyme A + TG(i-20:0/14:0/i-21:0); catalyst: Diacylglycerol O-acyltransferase 1 (DGAT1)

Linked pathways:
Glycolysis via Dihydroxyacetone phosphate

Proteins:
Glycerol-3-phosphate acyltransferase 1, mitochondrial (GPAM, Q9HCL2); Glycerol-3-phosphate dehydrogenase [NAD(+)], cytoplasmic (GPD1, P21695); 1-acyl-sn-glycerol-3-phosphate acyltransferase alpha (AGPAT1, Q99943); Diacylglycerol O-acyltransferase 1 (DGAT1, O75907); Phosphatidate phosphatase LPIN1 (LPIN1, Q14693)

Metabolites:
Coenzyme A; DG(i-20:0/14:0/0:0); Dihydroxyacetone phosphate; Glycerol 3-phosphate; Hydrogen Ion; Isoeicosanoyl-CoA; Isoheneicosanoyl-CoA; LPA(i-20:0/0:0); NAD; NADH; PA(i-20:0/14:0); Phosphate; TG(i-20:0/14:0/i-21:0); Tetradecanoyl-CoA; Water

Description:
A triglyceride (TG, triacylglycerol, TAG, or triacylglyceride) is an ester derived from glycerol and three fatty acids. Triglycerides are the main constituents of body fat in humans and other animals, as well as vegetable fat. They are also present in the blood to enable the bidirectional transference of adipose fat and blood glucose from the liver, and are a major component of human skin oils. (Wikipedia) De novo biosynthesis of triglycerides is also known as the phosphatidic acid pathway, and it is mainly associated with the liver and adipose tissue. All membrane-localized enzymes are coloured dark green in the image. First, dihydroxyacetone phosphate (or glycerone phosphate) from glycolysis is used by the cytosolic enzyme glycerol-3-phosphate dehydrogenase [NAD(+)] to synthesize sn-glycerol 3-phosphate. Second, the mitochondrial outer membrane enzyme glycerol-3-phosphate acyltransferase esterifies an acyl-group to the sn-1 position of sn-glycerol 3-phosphate to form 1-acyl-sn-glycerol 3-phosphate (lysophosphatidic acid or LPA). The next three steps are localized to the endoplasmic reticulum membrane. The enzyme 1-acyl-sn-glycerol-3-phosphate acyltransferase converts LPA into phosphatidic acid (1,2-diacyl-sn-glycerol 3-phosphate) by esterifying an acyl-group to the sn-2 position of the glycerol backbone. Next, magnesium-dependent phosphatidate phosphatase catalyzes the conversion of phosphatidic acid into diacylglycerol. Last, the enzyme diacylglycerol O-acyltransferase synthesizes triacylglycerol from diacylglycerol and a fatty acyl-CoA.

References:
PMID 18238778, PMID 21873652, PMID 16214399, PMID 8944226, PMID 24549054, PMID 7772607, PMID 14702039, PMID 17974005